One subsystem of AGORA2 Pediococcus acidilactici DSM 20284, a genome-scale metabolic model of Pediococcus acidilactici DSM 20284, version 2.01: 4 reactions and 2 genes.
Reactions are grouped by the subsystem they have in other AGORA2 strains.

1. Chloramphenicol Microbiota nitroreduction
   Chloramphenicol + H+ + NADPH <=> H2O + NADP+ + Nitrosochloramphenicol  (cytoplasm)
   Genes: 862514.3.546.peg

2. Clonazepam Microbiota nitroreduction
   Clonazepam + 3 H+ + 3 NADPH <=> 7-Aminoclonazepam + 2 H2O + 3 NADP+  (cytoplasm)
   Genes: 862514.3.546.peg

3. Cytosine Deaminase (5-Fluorocytosine)
   5-Fluorocytosine + H2O + H+ => 5-Fluorouracil + Ammonium  (cytoplasm)
   Genes: 862514.3.1861.peg

4. Nitrazepam Microbiota nitroreduction
   3 H+ + 3 NADPH + Nitrazepam, Benzalin, Neozepam <=> 7-Amino Nitrozepam + 2 H2O + 3 NADP+  (cytoplasm)
   Genes: 862514.3.546.peg

Subsystem: Drug metabolism